AGORA2 Campylobacter jejuni subsp jejuni H22082: Lysine metabolism
Organism: Campylobacter jejuni subsp jejuni H22082
15 reactions and 22 genes.

reaction | equation | compartment | EC | gene rule | PMID
Lysine biosynthesis AAA pathway 2/AcetylCoA to Lysine | N2-Acetyl-L-aminoadipyl-delta-phosphate + NADPH → N2-Acetyl-L-aminoadipate semialdehyde + NADP+ + phosphate | cytosol | - | WP_002868665.1 or CJJH22082_RS0105960 | -
Acetyl-L,L-diaminopimelate aminotransferase | 2-Oxoglutarate + N6-Acetyl-LL-2,6-diaminoheptanedioate ⇌ N Acetyl L 2 amino 6 oxopimelate + L-glutamate | cytosol | 2.6.1.- | 885274.3.1124.peg or 885274.3.1638.peg | -
N6-(L-1,3-Dicarboxypropyl)-L-lysine:NAD+ oxidoreductase | H2O + NAD+ + L-saccharopinate(1-) ⇌ L-allysine + L-glutamate + H+ + NADH | cytosol | - | WP_002852026.1 | -
succinyldiaminopimelate transaminase | 2-Oxoglutarate + N-Succinyl-LL-2,6-diaminoheptanedioate ⇌ L-glutamate + N-Succinyl-2-L-amino-6-oxoheptanedioate | cytosol | 2.6.1.17 | 885274.3.1311_8.peg | -
N2-(D-1-carboxylethyl)-L-lysine:NADP+ oxidoreductase (L-lysine-forming) | H2O + Lysopine + NADP+ ⇌ H+ + L-lysine + NADPH + Pyruvate | cytosol | - | CJJH22082_RS0106235 or WP_002868635.1 | -
lysine decarboxylase | H+ + L-lysine → 1,5-Diaminopentane + CO2 | cytosol | 4.1.1.18 | WP_032585861.1 or CJJH22082_RS0108200 | -
4-hydroxy-tetrahydrodipicolinate synthase | L-Aspartate 4-semialdehyde + Pyruvate ⇌ 4-hydroxy-tetrahydrodipicolinate + H2O + H+ | cytosol | - | 885274.3.1556.peg or 885274.3.825.peg | -
4-hydroxy-tetrahydrodipicolinate reductase | 4-hydroxy-tetrahydrodipicolinate + H+ + NADH ⇌ H2O + NAD+ + 2,3,4,5-Tetrahydrodipicolinate | cytosol | - | 885274.3.1338.peg | -
tetrahydrodipicolinate succinylase | H2O + Succinyl-CoA + 2,3,4,5-Tetrahydrodipicolinate → CoA + N-Succinyl-2-L-amino-6-oxoheptanedioate | cytosol | 2.3.1.117 | 885274.3.1432.peg | -
D-2,6-Diaminohexanoic acid 5,6-aminomutase | D-lysine ⇌ 2,5-Diaminohexanoate | cytosol | - | WP_002866940.1 | -
N-acetyl-L,L-diaminopimelate deacetylase | H2O + N6-Acetyl-LL-2,6-diaminoheptanedioate ⇌ LL-2,6-Diaminoheptanedioate + Acetate | cytosol | 3.5.1.47 | 885274.3.955_17.peg | -
diaminopimelate epimerase | LL-2,6-Diaminoheptanedioate ⇌ meso-2,6-Diaminoheptanedioate | cytosol | 5.1.1.7 | CJJH22082_RS0104895 or WP_002872139.1 | -
diaminopimelate decarboxylase | meso-2,6-Diaminoheptanedioate + H+ → CO2 + L-lysine | cytosol | 4.1.1.20 | WP_002858733.1 or CJJH22082_RS0100620 | -
succinyl-diaminopimelate desuccinylase | H2O + N-Succinyl-LL-2,6-diaminoheptanedioate → LL-2,6-Diaminoheptanedioate + Succinate | cytosol | 3.5.1.18 | 885274.3.1186.peg | -
rxn01421 | 2-oxoadipate(2-) + NAD+ + Ammonium ⇌ 2-aminomuconate(2-) + H2O + H+ + NADH | cytosol | - | WP_002896414.1 | -